One subsystem of MCF7model_modified (SysBioChalmers/EnzymeConstrained_humanModels), a genome-scale metabolic model of Homo sapiens: 32 reactions and 39 genes.

- oxalosuccinate → AKG + CO2 in the cytosol. HMR_4111 (EC 1.1.1.42), encoded by IDH1 or IDH2.
- oxalosuccinate → AKG + CO2 in the mitochondria. HMR_4112 (EC 1.1.1.42), encoded by IDH1 or IDH2.
- AKG + thiamin-PP → 3-carboxy-1-hydroxypropyl-ThPP + CO2 in the mitochondria. HMR_4209 (EC 1.2.4.2), encoded by OGDH or DHTKD1 or OGDHL.
- 3-carboxy-1-hydroxypropyl-ThPP + lipoamide → S-succinyldihydrolipoamide + thiamin-PP in the mitochondria. HMR_6413 (EC 1.2.4.2), encoded by OGDH or DHTKD1 or OGDHL.
- CoA + S-succinyldihydrolipoamide ⇌ dihydrolipoamide + succinyl-CoA in the mitochondria. HMR_6414 (EC 2.3.1.61), encoded by DLST.
- acetoacetate + succinyl-CoA → acetoacetyl-CoA + succinate in the mitochondria. HMR_3787 (EC 2.8.3.5), encoded by OXCT1.
- CoA + GTP + succinate ⇌ GDP + Pi + succinyl-CoA in the mitochondria. HMR_4147 (EC 6.2.1.4), encoded by KANK1 or SUCLA2 or SUCLG1 or SUCLG2.
- ADP + Pi + succinyl-CoA ⇌ ATP + CoA + succinate in the mitochondria. HMR_4152 (EC 6.2.1.5), encoded by SUCLA2 or SUCLG1 or SUCLG2.
- fumarate + ubiquinol ⇌ succinate + ubiquinone in the mitochondria. HMR_4652 (EC 1.3.5.1), encoded by SDHA or SDHB or SDHC or SDHD.
- FADH2 + fumarate ⇌ FAD + succinate in the mitochondria. HMR_8743 (EC 1.3.5.1), encoded by SDHA or SDHB or SDHC or SDHD.
- AKG + CoA + NAD+ → CO2 + H+ + NADH + succinyl-CoA in the mitochondria. HMR_5297 (EC 1.2.4.2), encoded by DLD or OGDH or PDHX or DLST or DHTKD1 or OGDHL.
- AKG + lipoamide → CO2 + S-succinyldihydrolipoamide in the mitochondria. HMR_6411 (EC 1.2.4.2), encoded by OGDH or DHTKD1 or OGDHL.
- ATP + citrate + CoA → acetyl-CoA + ADP + OAA + Pi in the cytosol. HMR_4149 (EC 2.3.3.8), encoded by ACLY.
- H+ + NADH + OAA ⇌ malate + NAD+ in the cytosol. HMR_4139 (EC 1.1.1.37), encoded by MDH1.
- fumarate + H2O ⇌ malate in the cytosol. HMR_4408 (EC 4.2.1.2), encoded by FH.
- fumarate + H2O ⇌ malate in the mitochondria. HMR_4410 (EC 4.2.1.2), encoded by FH.
- H+ + NADH + OAA ⇌ malate + NAD+ in the mitochondria. HMR_4141 (EC 1.1.1.37), encoded by MDH2.
- citrate ⇌ isocitrate in the cytosol. HMR_4454 (EC 4.2.1.3), encoded by ACO1 or IREB2.
- isocitrate + NADP+ → AKG + CO2 + H+ + NADPH in the cytosol. HMR_0710 (EC 1.1.1.42), encoded by IDH1 or IDH2.
- H+ + NADPH + oxalosuccinate ⇌ isocitrate + NADP+ in the cytosol. HMR_4585 (EC 1.1.1.42), encoded by IDH1 or IDH2.
- cis-aconitate + H2O ⇌ citrate in the mitochondria. HMR_4458 (EC 4.2.1.3), encoded by ACO2 or ACO1.
- citrate + CoA ⇌ acetyl-CoA + H2O + OAA in the mitochondria. HMR_4145 (EC 2.3.3.1, 2.3.3.3), encoded by CS.
- citrate ⇌ isocitrate in the mitochondria. HMR_4456 (EC 4.2.1.3), encoded by ACO2 or ACO1.
- isocitrate + NAD+ → AKG + CO2 + H+ + NADH in the mitochondria. HMR_3957 (EC 1.1.1.41), encoded by IDH3G or IDH3B or IDH3A.
- isocitrate + NADP+ → AKG + CO2 + H+ + NADPH in the mitochondria. HMR_3958 (EC 1.1.1.42), encoded by IDH1 or IDH2.
- H+ + NADPH + oxalosuccinate ⇌ isocitrate + NADP+ in the mitochondria. HMR_4586 (EC 1.1.1.42), encoded by IDH1 or IDH2.
- H+ + NADH + oxalosuccinate ⇌ isocitrate + NAD+ in the mitochondria. HMR_4588 (EC 1.1.1.42), encoded by IDH1 or IDH2.
- cis-aconitate + H2O ⇌ isocitrate in the mitochondria. HMR_4589 (EC 4.2.1.3), encoded by ACO2 or ACO1.
- ATP + D-xylulose → ADP + D-xylulose-1-phosphate in the cytosol. HMR_8772 (EC 2.7.1.3), encoded by KHK.
- D-xylulose-1-phosphate ⇌ DHAP + glycolaldehyde in the cytosol. HMR_8773 (EC 4.1.2.13), encoded by ALDOC or ALDOA.
- glycolaldehyde + H2O + NAD+ → glycolate + H+ + NADH in the cytosol. HMR_8775 (EC 1.2.1.4, 1.2.1.5), encoded by ALDH3B1 or ALDH3A2 or ALDH3B2 or ALDH9A1 or ALDH7A1.
- glyoxalate + H2O + NAD+ → H+ + NADH + oxalate in the cytosol. HMR_8780 (EC 1.1.1.27), encoded by LDHB or UEVLD or LDHD.

Subsystem: Tricarboxylic acid cycle and glyoxylate/dicarboxylate metabolism